Phenylalanine metabolism - Yersinia pseudotuberculosis MD67
KEGG pathway ypu00360
Organism: Yersinia pseudotuberculosis MD67 (Prokaryotes > Bacteria > Enterobacteria > Yersinia)
The steps and any description are KEGG's general ones. This genome's genes are matched to them by orthology.
Class: Metabolism > Amino acid metabolism

Reactions:
  Phenylpyruvate <=> L-Phenylalanine. L-Phenylalanine + 2-Oxoglutarate <=> Phenylpyruvate + L-Glutamate (R00694, EC 2.6.1.1, 2.6.1.57, 2.6.1.9). Catalysed by aspartate aminotransferase: aspC (BZ21_712); histidinol-phosphate aminotransferase: hisC (BZ21_897); aromatic-amino-acid transaminase: tyrB (BZ21_3747).
  D-Phenylalanine => Phenylpyruvate. D-Phenylalanine + H2O + Quinone <=> Phenylpyruvate + Ammonia + Hydroquinone (R01374, EC 1.4.5.1). Catalysed by D-amino-acid dehydrogenase: BZ21_1354.
  L-Phenylalanine => 2-Phenylacetamide. L-Phenylalanine + Oxygen <=> 2-Phenylacetamide + CO2 (R00698, EC 1.11.1.21). Catalysed by catalase-peroxidase: katG (BZ21_14).
  L-Phenylalanine => Phenethylamine. L-Phenylalanine <=> Phenethylamine + CO2 (R00699, EC 4.1.1.28). Catalysed by aromatic-L-amino-acid/L-tryptophan decarboxylase: BZ21_503.
